A KEGG organism pathway
Organism: Alteromonas mediterranea DE1 (Prokaryotes > Bacteria > other Gammaproteobacteria > Alteromonas) (part 2 of 8)
The steps and any description are KEGG's general ones. This genome's genes are matched to them by orthology.

[Reaction sequence 6]
Step 4: (R)-2,3-Dihydroxy-3-methylbutanoate <=> 3-Methyl-2-oxobutanoic acid. (R)-2,3-Dihydroxy-3-methylbutanoate <=> 3-Methyl-2-oxobutanoic acid + H2O (R04441, EC 4.2.1.9). Catalysed by dihydroxy-acid dehydratase: amad1_19960.
Step 5: 3-Methyl-2-oxobutanoic acid <=> L-Valine. L-Valine + 2-Oxoglutarate <=> 3-Methyl-2-oxobutanoic acid + L-Glutamate (R01214, EC 2.6.1.42). Catalysed by branched-chain amino acid aminotransferase: amad1_01975.
Step 6: New starting compound: 2-Oxobutanoate <=> (S)-2-Aceto-2-hydroxybutanoate. Pyruvate + 2-Oxobutanoate <=> (S)-2-Aceto-2-hydroxybutanoate + CO2 (R08648, EC 2.2.1.6). Catalysed by acetolactate synthase I/II/III large subunit: amad1_02530, amad1_18750; acetolactate synthase I/III small subunit: amad1_02535.
Step 7: (S)-2-Aceto-2-hydroxybutanoate <=> (R)-3-Hydroxy-3-methyl-2-oxopentanoate (R05069, EC 1.1.1.86). Catalysed by ketol-acid reductoisomerase: amad1_19980.
Step 8: (R)-3-Hydroxy-3-methyl-2-oxopentanoate => (R)-2,3-Dihydroxy-3-methylpentanoate. (R)-2,3-Dihydroxy-3-methylpentanoate + NADP+ <=> (R)-3-Hydroxy-3-methyl-2-oxopentanoate + NADPH + H+ (R05068, EC 1.1.1.86). Catalysed by ketol-acid reductoisomerase: amad1_19980.
Step 9: (R)-2,3-Dihydroxy-3-methylpentanoate <=> (S)-3-Methyl-2-oxopentanoic acid. (R)-2,3-Dihydroxy-3-methylpentanoate <=> (S)-3-Methyl-2-oxopentanoic acid + H2O (R05070, EC 4.2.1.9). Catalysed by dihydroxy-acid dehydratase: amad1_19960.
Step 10: (S)-3-Methyl-2-oxopentanoic acid <=> L-Isoleucine. L-Isoleucine + 2-Oxoglutarate <=> (S)-3-Methyl-2-oxopentanoic acid + L-Glutamate (R02199, EC 2.6.1.42). Catalysed by branched-chain amino acid aminotransferase: amad1_01975.

[Reaction sequence 7]
Step 1: 5-Phospho-alpha-D-ribose 1-diphosphate + L-Glutamine <=> 5-Phosphoribosylamine. 5-Phosphoribosylamine + Diphosphate + L-Glutamate <=> L-Glutamine + 5-Phospho-alpha-D-ribose 1-diphosphate + H2O (R01072, EC 2.4.2.14). Catalysed by amidophosphoribosyltransferase: amad1_12635.
Step 2: 5-Phosphoribosylamine <=> 5'-Phosphoribosylglycinamide. ATP + 5-Phosphoribosylamine + Glycine <=> ADP + Orthophosphate + 5'-Phosphoribosylglycinamide (R04144, EC 6.3.4.13). Catalysed by phosphoribosylamine---glycine ligase: amad1_19460.
Step 3: 5'-Phosphoribosylglycinamide <=> 5'-Phosphoribosyl-N-formylglycinamide. 10-Formyltetrahydrofolate + 5'-Phosphoribosylglycinamide <=> Tetrahydrofolate + 5'-Phosphoribosyl-N-formylglycinamide (R04325, EC 2.1.2.2). Catalysed by phosphoribosylglycinamide formyltransferase 1: amad1_11260.
Step 4: 5'-Phosphoribosyl-N-formylglycinamide <=> 2-(Formamido)-N1-(5'-phosphoribosyl)acetamidine. ATP + 5'-Phosphoribosyl-N-formylglycinamide + L-Glutamine + H2O <=> ADP + Orthophosphate + 2-(Formamido)-N1-(5'-phosphoribosyl)acetamidine + L-Glutamate (R04463, EC 6.3.5.3). Catalysed by phosphoribosylformylglycinamidine synthase: amad1_04945.
Step 5: 2-(Formamido)-N1-(5'-phosphoribosyl)acetamidine <=> Aminoimidazole ribotide. ATP + 2-(Formamido)-N1-(5'-phosphoribosyl)acetamidine <=> ADP + Orthophosphate + Aminoimidazole ribotide (R04208, EC 6.3.3.1). Catalysed by phosphoribosylformylglycinamidine cyclo-ligase: amad1_11255.
Step 6: Aminoimidazole ribotide <=> 5-Carboxyamino-1-(5-phospho-D-ribosyl)imidazole. ATP + Aminoimidazole ribotide + HCO3- <=> ADP + Orthophosphate + 5-Carboxyamino-1-(5-phospho-D-ribosyl)imidazole (R07404, EC 6.3.4.18). Catalysed by 5-(carboxyamino)imidazole ribonucleotide synthase: amad1_02620.
Step 7: 5-Carboxyamino-1-(5-phospho-D-ribosyl)imidazole <=> 1-(5-Phospho-D-ribosyl)-5-amino-4-imidazolecarboxylate (R07405, EC 5.4.99.18). Catalysed by 5-(carboxyamino)imidazole ribonucleotide mutase: amad1_02615.
Step 8: 1-(5-Phospho-D-ribosyl)-5-amino-4-imidazolecarboxylate <=> 1-(5'-Phosphoribosyl)-5-amino-4-(N-succinocarboxamide)-imidazole. ATP + 1-(5-Phospho-D-ribosyl)-5-amino-4-imidazolecarboxylate + L-Aspartate <=> ADP + Orthophosphate + 1-(5'-Phosphoribosyl)-5-amino-4-(N-succinocarboxamide)-imidazole (R04591, EC 6.3.2.6). Catalysed by phosphoribosylaminoimidazole-succinocarboxamide synthase: amad1_11190.
Step 9: 1-(5'-Phosphoribosyl)-5-amino-4-(N-succinocarboxamide)-imidazole <=> 1-(5'-Phosphoribosyl)-5-amino-4-imidazolecarboxamide. 1-(5'-Phosphoribosyl)-5-amino-4-(N-succinocarboxamide)-imidazole <=> Fumarate + 1-(5'-Phosphoribosyl)-5-amino-4-imidazolecarboxamide (R04559, EC 4.3.2.2). Catalysed by adenylosuccinate lyase: amad1_09625.
Step 10: 1-(5'-Phosphoribosyl)-5-amino-4-imidazolecarboxamide <=> 1-(5'-Phosphoribosyl)-5-formamido-4-imidazolecarboxamide. 10-Formyltetrahydrofolate + 1-(5'-Phosphoribosyl)-5-amino-4-imidazolecarboxamide <=> Tetrahydrofolate + 1-(5'-Phosphoribosyl)-5-formamido-4-imidazolecarboxamide (R04560, EC 2.1.2.3). Catalysed by phosphoribosylaminoimidazolecarboxamide formyltransferase / IMP cyclohydrolase: amad1_19450.
Step 11: 1-(5'-Phosphoribosyl)-5-formamido-4-imidazolecarboxamide <=> IMP. IMP + H2O <=> 1-(5'-Phosphoribosyl)-5-formamido-4-imidazolecarboxamide (R01127, EC 3.5.4.10). Catalysed by phosphoribosylaminoimidazolecarboxamide formyltransferase / IMP cyclohydrolase: amad1_19450.

[Reaction sequence 8]
Step 1: L-Glutamate <=> L-Glutamyl-tRNA(Glu). tRNA(Glu) + L-Glutamate + ATP <=> L-Glutamyl-tRNA(Glu) + Diphosphate + AMP (R05578, EC 6.1.1.17). Catalysed by glutamyl-tRNA synthetase: amad1_07245.
Step 2: L-Glutamyl-tRNA(Glu) <=> (S)-4-Amino-5-oxopentanoate. L-Glutamyl-tRNA(Glu) + NADPH + H+ <=> (S)-4-Amino-5-oxopentanoate + tRNA(Glu) + NADP+ (R04109, EC 1.2.1.70). Catalysed by glutamyl-tRNA reductase: amad1_02890, amad1_07730.
Step 3: (S)-4-Amino-5-oxopentanoate <=> 5-Aminolevulinate. 5-Aminolevulinate <=> (S)-4-Amino-5-oxopentanoate (R02272, EC 5.4.3.8). Catalysed by glutamate-1-semialdehyde 2,1-aminomutase: amad1_02180.
Step 4: 5-Aminolevulinate <=> Porphobilinogen. 2 5-Aminolevulinate <=> Porphobilinogen + 2 H2O (R00036, EC 4.2.1.24). Catalysed by porphobilinogen synthase: amad1_02575.
Step 5: Porphobilinogen <=> Hydroxymethylbilane. 4 Porphobilinogen + H2O <=> Hydroxymethylbilane + 4 Ammonia (R00084, EC 2.5.1.61). Catalysed by hydroxymethylbilane synthase: hemC (amad1_00685).
Step 6: Hydroxymethylbilane <=> Uroporphyrinogen III. Hydroxymethylbilane <=> Uroporphyrinogen III + H2O (R03165, EC 4.2.1.75). Catalysed by uroporphyrinogen-III synthase: amad1_00680.
Step 7: Uroporphyrinogen III <=> Coproporphyrinogen III. Uroporphyrinogen III <=> Coproporphyrinogen III + 4 CO2 (R03197, EC 4.1.1.37). Catalysed by uroporphyrinogen decarboxylase: hemE (amad1_18825).
Step 8: Coproporphyrinogen III <=> Protoporphyrinogen IX. Coproporphyrinogen III + Oxygen <=> Protoporphyrinogen IX + 2 CO2 + 2 H2O (R03220, EC 1.3.3.3). Catalysed by coproporphyrinogen III oxidase: amad1_00135. Alternatively: Coproporphyrinogen III + 2 S-Adenosyl-L-methionine <=> Protoporphyrinogen IX + 2 CO2 + 2 L-Methionine + 2 5'-Deoxyadenosine (R06895, EC 1.3.98.3). Catalysed by oxygen-independent coproporphyrinogen III oxidase: amad1_11790.
Step 9: Protoporphyrinogen IX <=> Protoporphyrin. Protoporphyrinogen IX + 3 Acceptor <=> Protoporphyrin + 3 Reduced acceptor (R12605, EC 1.3.99.-). Catalysed by protoporphyrinogen IX oxidase: amad1_15875, amad1_16700.
Step 10: Protoporphyrin <=> Heme. Protoporphyrin + Fe2+ <=> Heme + 2 H+ (R00310, EC 4.98.1.1). Catalysed by protoporphyrin/coproporphyrin ferrochelatase: amad1_18760.

[Reaction sequence 9]
Step 1: 5-Phospho-alpha-D-ribose 1-diphosphate <=> 1-(5-Phospho-D-ribosyl)-ATP. 1-(5-Phospho-D-ribosyl)-ATP + Diphosphate <=> ATP + 5-Phospho-alpha-D-ribose 1-diphosphate (R01071, EC 2.4.2.17). Catalysed by ATP phosphoribosyltransferase: hisG (amad1_13055).
Step 2: 1-(5-Phospho-D-ribosyl)-ATP <=> Phosphoribosyl-AMP. 1-(5-Phospho-D-ribosyl)-ATP + H2O <=> Phosphoribosyl-AMP + Diphosphate (R04035, EC 3.6.1.31). Catalysed by phosphoribosyl-AMP cyclohydrolase / phosphoribosyl-ATP pyrophosphohydrolase: amad1_13090.
Step 3: Phosphoribosyl-AMP <=> 5-(5-Phospho-D-ribosylaminoformimino)-1-(5-phosphoribosyl)-imidazole-4-carboxamide. Phosphoribosyl-AMP + H2O <=> 5-(5-Phospho-D-ribosylaminoformimino)-1-(5-phosphoribosyl)-imidazole-4-carboxamide (R04037, EC 3.5.4.19). Catalysed by phosphoribosyl-AMP cyclohydrolase / phosphoribosyl-ATP pyrophosphohydrolase: amad1_13090.
Step 4: 5-(5-Phospho-D-ribosylaminoformimino)-1-(5-phosphoribosyl)-imidazole-4-carboxamide <=> N-(5'-Phospho-D-1'-ribulosylformimino)-5-amino-1-(5''-phospho-D-ribosyl)-4-imidazolecarboxamide (R04640, EC 5.3.1.16). Catalysed by phosphoribosylformimino-5-aminoimidazole carboxamide ribotide isomerase: amad1_13080.
Step 5: N-(5'-Phospho-D-1'-ribulosylformimino)-5-amino-1-(5''-phospho-D-ribosyl)-4-imidazolecarboxamide <=> D-erythro-1-(Imidazol-4-yl)glycerol 3-phosphate. N-(5'-Phospho-D-1'-ribulosylformimino)-5-amino-1-(5''-phospho-D-ribosyl)-4-imidazolecarboxamide + L-Glutamine <=> D-erythro-1-(Imidazol-4-yl)glycerol 3-phosphate + 1-(5'-Phosphoribosyl)-5-amino-4-imidazolecarboxamide + L-Glutamate (R04558, EC 4.3.2.10). Catalysed by imidazole glycerol-phosphate synthase subunit HisF: amad1_13085; imidazole glycerol-phosphate synthase subunit HisH: amad1_13075.
Step 6: D-erythro-1-(Imidazol-4-yl)glycerol 3-phosphate <=> 3-(Imidazol-4-yl)-2-oxopropyl phosphate. D-erythro-1-(Imidazol-4-yl)glycerol 3-phosphate <=> 3-(Imidazol-4-yl)-2-oxopropyl phosphate + H2O (R03457, EC 4.2.1.19). Catalysed by imidazoleglycerol-phosphate dehydratase / histidinol-phosphatase: amad1_13070.
Step 7: 3-(Imidazol-4-yl)-2-oxopropyl phosphate <=> L-Histidinol phosphate. L-Histidinol phosphate + 2-Oxoglutarate <=> 3-(Imidazol-4-yl)-2-oxopropyl phosphate + L-Glutamate (R03243, EC 2.6.1.9). Catalysed by histidinol-phosphate aminotransferase: amad1_11870, amad1_13065, amad1_16885.
Step 8: L-Histidinol phosphate <=> L-Histidinol. L-Histidinol phosphate + H2O <=> L-Histidinol + Orthophosphate (R03013, EC 3.1.3.15). Catalysed by imidazoleglycerol-phosphate dehydratase / histidinol-phosphatase: amad1_13070.
Step 9: L-Histidinol <=> L-Histidinal. L-Histidinol + NAD+ <=> L-Histidinal + NADH + H+ (R03012, EC 1.1.1.23). Catalysed by histidinol dehydrogenase: amad1_13060.
Step 10: L-Histidinal <=> L-Histidine. L-Histidinal + H2O + NAD+ <=> L-Histidine + NADH + H+ (R01163, EC 1.1.1.23). Catalysed by histidinol dehydrogenase: amad1_13060.

[Reaction sequence 10]
Step 1: alpha-D-Glucose <=> alpha-D-Glucose 6-phosphate. ATP + alpha-D-Glucose <=> ADP + alpha-D-Glucose 6-phosphate (R01786, EC 2.7.1.2). Catalysed by glucokinase: amad1_12155, amad1_12230, amad1_20315.
Step 2: alpha-D-Glucose 6-phosphate <=> D-Fructose 6-phosphate. Reaction R13199 (pgi), as in step 9 of reaction sequence 5.
Step 3: D-Fructose 6-phosphate <=> D-Fructose 1,6-bisphosphate. ATP + D-Fructose 6-phosphate <=> ADP + D-Fructose 1,6-bisphosphate (R00756, EC 2.7.1.11). Catalysed by 6-phosphofructokinase 1: amad1_10520.
Step 4: D-Fructose 1,6-bisphosphate <=> Glycerone phosphate + D-Glyceraldehyde 3-phosphate (R01068, EC 4.1.2.13). Catalysed by fructose-bisphosphate aldolase, class I: amad1_04080.
Step 5: Glycerone phosphate <=> D-Glyceraldehyde 3-phosphate. D-Glyceraldehyde 3-phosphate <=> Glycerone phosphate (R01015, EC 5.3.1.1). Catalysed by triosephosphate isomerase (TIM): amad1_09845.
Step 6: D-Glyceraldehyde 3-phosphate <=> 3-Phospho-D-glyceroyl phosphate. D-Glyceraldehyde 3-phosphate + Orthophosphate + NAD+ <=> 3-Phospho-D-glyceroyl phosphate + NADH + H+ (R01061, EC 1.2.1.12). Catalysed by glyceraldehyde 3-phosphate dehydrogenase (phosphorylating): amad1_12105, amad1_12140.
Step 7: 3-Phospho-D-glyceroyl phosphate <=> 3-Phospho-D-glycerate. ATP + 3-Phospho-D-glycerate <=> ADP + 3-Phospho-D-glyceroyl phosphate (R01512, EC 2.7.2.3). Catalysed by phosphoglycerate kinase: pgk (amad1_04075).
Step 8: 3-Phospho-D-glycerate <=> 2-Phospho-D-glycerate. 2-Phospho-D-glycerate <=> 3-Phospho-D-glycerate (R01518, EC 5.4.2.11). Catalysed by 2,3-bisphosphoglycerate-dependent phosphoglycerate mutase: amad1_01980.
Step 9: 2-Phospho-D-glycerate <=> Phosphoenolpyruvate. 2-Phospho-D-glycerate <=> Phosphoenolpyruvate + H2O (R00658, EC 4.2.1.11). Catalysed by enolase 1/2/3: amad1_04580.
Step 10: Phosphoenolpyruvate <=> Pyruvate. ATP + Pyruvate <=> ADP + Phosphoenolpyruvate (R00200, EC 2.7.1.40). Catalysed by pyruvate kinase: amad1_12180, amad1_12255, amad1_20340.

[Reaction sequence 11]
Step 1: L-Aspartate <=> 4-Phospho-L-aspartate. ATP + L-Aspartate <=> ADP + 4-Phospho-L-aspartate (R00480, EC 2.7.2.4). Catalysed by aspartate kinase: amad1_03665; bifunctional aspartokinase / homoserine dehydrogenase 1: thrA (amad1_15420).
Step 2: 4-Phospho-L-aspartate <=> L-Aspartate 4-semialdehyde. L-Aspartate 4-semialdehyde + Orthophosphate + NADP+ <=> 4-Phospho-L-aspartate + NADPH + H+ (R02291, EC 1.2.1.11). Catalysed by aspartate-semialdehyde dehydrogenase: amad1_07020, amad1_12670.
Step 3: L-Aspartate 4-semialdehyde <=> (2S,4S)-4-Hydroxy-2,3,4,5-tetrahydrodipicolinate. L-Aspartate 4-semialdehyde + Pyruvate <=> (2S,4S)-4-Hydroxy-2,3,4,5-tetrahydrodipicolinate + H2O (R10147, EC 4.3.3.7). Catalysed by 4-hydroxy-tetrahydrodipicolinate synthase: amad1_11200.
Step 4: (2S,4S)-4-Hydroxy-2,3,4,5-tetrahydrodipicolinate <=> 2,3,4,5-Tetrahydrodipicolinate. 2,3,4,5-Tetrahydrodipicolinate + NAD+ + H2O <=> (2S,4S)-4-Hydroxy-2,3,4,5-tetrahydrodipicolinate + NADH + H+ (R04198, EC 1.17.1.8). Catalysed by 4-hydroxy-tetrahydrodipicolinate reductase: amad1_07530. Alternatively: 2,3,4,5-Tetrahydrodipicolinate + NADP+ + H2O <=> (2S,4S)-4-Hydroxy-2,3,4,5-tetrahydrodipicolinate + NADPH + H+ (R04199, EC 1.17.1.8). Catalysed by 4-hydroxy-tetrahydrodipicolinate reductase: amad1_07530.
Step 5: 2,3,4,5-Tetrahydrodipicolinate <=> N-Succinyl-2-L-amino-6-oxoheptanedioate. Succinyl-CoA + 2,3,4,5-Tetrahydrodipicolinate + H2O <=> CoA + N-Succinyl-2-L-amino-6-oxoheptanedioate (R04365, EC 2.3.1.117). Catalysed by 2,3,4,5-tetrahydropyridine-2,6-dicarboxylate N-succinyltransferase: dapD (amad1_04815).
Step 6: N-Succinyl-2-L-amino-6-oxoheptanedioate <=> N-Succinyl-LL-2,6-diaminoheptanedioate. N-Succinyl-LL-2,6-diaminoheptanedioate + 2-Oxoglutarate <=> N-Succinyl-2-L-amino-6-oxoheptanedioate + L-Glutamate (R04475, EC 2.6.1.17). Catalysed by acetylornithine/N-succinyldiaminopimelate aminotransferase: argD (amad1_02245).
Step 7: N-Succinyl-LL-2,6-diaminoheptanedioate <=> LL-2,6-Diaminoheptanedioate. N-Succinyl-LL-2,6-diaminoheptanedioate + H2O <=> Succinate + LL-2,6-Diaminoheptanedioate (R02734, EC 3.5.1.18). Catalysed by succinyl-diaminopimelate desuccinylase: amad1_07875, amad1_13620.
Step 8: LL-2,6-Diaminoheptanedioate <=> meso-2,6-Diaminoheptanedioate (R02735, EC 5.1.1.7). Catalysed by diaminopimelate epimerase: dapF (amad1_01000).
Step 9: meso-2,6-Diaminoheptanedioate <=> L-Lysine. meso-2,6-Diaminoheptanedioate <=> L-Lysine + CO2 (R00451, EC 4.1.1.20). Catalysed by diaminopimelate decarboxylase: amad1_01005.

[Reaction sequence 12]
Step 1: GTP <=> 2,5-Diamino-6-(5-phospho-D-ribosylamino)pyrimidin-4(3H)-one. GTP + 4 H2O <=> Formate + 2,5-Diamino-6-(5-phospho-D-ribosylamino)pyrimidin-4(3H)-one + 2 Orthophosphate (R00425, EC 3.5.4.25). Catalysed by GTP cyclohydrolase II: amad1_00935; 3,4-dihydroxy 2-butanone 4-phosphate synthase / GTP cyclohydrolase II: amad1_13345.
Step 2: 2,5-Diamino-6-(5-phospho-D-ribosylamino)pyrimidin-4(3H)-one <=> 5-Amino-6-(5'-phosphoribosylamino)uracil. 2,5-Diamino-6-(5-phospho-D-ribosylamino)pyrimidin-4(3H)-one + H2O <=> 5-Amino-6-(5'-phosphoribosylamino)uracil + Ammonia (R03459, EC 3.5.4.26). Catalysed by diaminohydroxyphosphoribosylaminopyrimidine deaminase / 5-amino-6-(5-phosphoribosylamino)uracil reductase: amad1_13355.
Step 3: 5-Amino-6-(5'-phosphoribosylamino)uracil <=> 5-Amino-6-(5'-phospho-D-ribitylamino)uracil. 5-Amino-6-(5'-phospho-D-ribitylamino)uracil + NADP+ <=> 5-Amino-6-(5'-phosphoribosylamino)uracil + NADPH + H+ (R03458, EC 1.1.1.193). Catalysed by diaminohydroxyphosphoribosylaminopyrimidine deaminase / 5-amino-6-(5-phosphoribosylamino)uracil reductase: amad1_13355.
Step 4: 5-Amino-6-(5'-phospho-D-ribitylamino)uracil <=> 5-Amino-6-(1-D-ribitylamino)uracil. 5-Amino-6-(5'-phospho-D-ribitylamino)uracil + H2O <=> 5-Amino-6-(1-D-ribitylamino)uracil + Orthophosphate (R07280, EC 3.1.3.104). Catalysed by FMN hydrolase / 5-amino-6-(5-phospho-D-ribitylamino)uracil phosphatase: amad1_00985.
Step 5: New starting compound: D-Ribulose 5-phosphate <=> L-3,4-Dihydroxybutan-2-one 4-phosphate. D-Ribulose 5-phosphate <=> L-3,4-Dihydroxybutan-2-one 4-phosphate + Formate (R07281, EC 4.1.99.12). Catalysed by 3,4-dihydroxy 2-butanone 4-phosphate synthase / GTP cyclohydrolase II: amad1_13345.
Step 6: 5-Amino-6-(1-D-ribitylamino)uracil + L-3,4-Dihydroxybutan-2-one 4-phosphate <=> 6,7-Dimethyl-8-(D-ribityl)lumazine. 5-Amino-6-(1-D-ribitylamino)uracil + L-3,4-Dihydroxybutan-2-one 4-phosphate <=> 6,7-Dimethyl-8-(D-ribityl)lumazine + 2 H2O + Orthophosphate (R04457, EC 2.5.1.78). Catalysed by 6,7-dimethyl-8-ribityllumazine synthase: ribH (amad1_13340).
Step 7: 6,7-Dimethyl-8-(D-ribityl)lumazine <=> Riboflavin. 2 6,7-Dimethyl-8-(D-ribityl)lumazine <=> Riboflavin + 5-Amino-6-(1-D-ribitylamino)uracil (R00066, EC 2.5.1.9). Catalysed by riboflavin synthase: amad1_13350.
Step 8: Riboflavin <=> FMN. ATP + Riboflavin <=> ADP + FMN (R00549, EC 2.7.1.26). Catalysed by riboflavin kinase / FMN adenylyltransferase: amad1_13570.
Step 9: FMN <=> FAD. ATP + FMN <=> Diphosphate + FAD (R00161, EC 2.7.7.2). Catalysed by riboflavin kinase / FMN adenylyltransferase: amad1_13570.

[Reaction sequence 13]
Step 1: L-Leucine <=> 4-Methyl-2-oxopentanoate. L-Leucine + 2-Oxoglutarate <=> 4-Methyl-2-oxopentanoate + L-Glutamate (R01090, EC 2.6.1.42). Catalysed by branched-chain amino acid aminotransferase: amad1_01975.
Step 2: 4-Methyl-2-oxopentanoate + Enzyme N6-(lipoyl)lysine => [Dihydrolipoyllysine-residue (2-methylpropanoyl)transferase] S-(3-methylbutanoyl)dihydrolipoyllysine. 4-Methyl-2-oxopentanoate + Thiamin diphosphate <=> 3-Methyl-1-hydroxybutyl-ThPP + CO2 (R07601, EC 1.2.4.4). Catalysed by 2-oxoisovalerate dehydrogenase E1 component subunit alpha: amad1_10640; 2-oxoisovalerate dehydrogenase E1 component subunit beta: amad1_10645. Then: 3-Methyl-1-hydroxybutyl-ThPP + Enzyme N6-(lipoyl)lysine <=> [Dihydrolipoyllysine-residue (2-methylpropanoyl)transferase] S-(3-methylbutanoyl)dihydrolipoyllysine + Thiamin diphosphate (R07602, EC 1.2.4.4). Catalysed by 2-oxoisovalerate dehydrogenase E1 component subunit alpha: amad1_10640; 2-oxoisovalerate dehydrogenase E1 component subunit beta: amad1_10645.
Step 3: [Dihydrolipoyllysine-residue (2-methylpropanoyl)transferase] S-(3-methylbutanoyl)dihydrolipoyllysine <=> 3-Methylbutanoyl-CoA + Enzyme N6-(dihydrolipoyl)lysine. 3-Methylbutanoyl-CoA + Enzyme N6-(dihydrolipoyl)lysine <=> CoA + [Dihydrolipoyllysine-residue (2-methylpropanoyl)transferase] S-(3-methylbutanoyl)dihydrolipoyllysine (R04097, EC 2.3.1.168). Catalysed by 2-oxoisovalerate dehydrogenase E2 component (dihydrolipoyl transacylase): amad1_10650.
Step 4: Enzyme N6-(dihydrolipoyl)lysine <=> Enzyme N6-(lipoyl)lysine. Reaction R07618 (amad1_05980, amad1_14980), as in step 6 of reaction sequence 4.
Step 5: From the product of step 3: 3-Methylbutanoyl-CoA <=> 3-Methylcrotonyl-CoA. 3-Methylbutanoyl-CoA + FAD <=> 3-Methylcrotonyl-CoA + FADH2 (R04095, EC 1.3.8.4, 1.3.8.7). Catalysed by acyl-CoA dehydrogenase: amad1_00600, amad1_11760; isovaleryl-CoA dehydrogenase: amad1_08480.
Step 6: 3-Methylcrotonyl-CoA <=> 3-Methylglutaconyl-CoA. ATP + 3-Methylcrotonyl-CoA + HCO3- <=> ADP + Orthophosphate + 3-Methylglutaconyl-CoA (R04138, EC 6.4.1.4). Catalysed by 3-methylcrotonyl-CoA carboxylase alpha subunit: amad1_08465; 3-methylcrotonyl-CoA carboxylase beta subunit: amad1_08475.
Step 7: 3-Methylglutaconyl-CoA <=> (S)-3-Hydroxy-3-methylglutaryl-CoA. (S)-3-Hydroxy-3-methylglutaryl-CoA <=> 3-Methylglutaconyl-CoA + H2O (R02085, EC 4.2.1.18). Catalysed by methylglutaconyl-CoA hydratase: amad1_08470.
Step 8: (S)-3-Hydroxy-3-methylglutaryl-CoA <=> Acetoacetate. (S)-3-Hydroxy-3-methylglutaryl-CoA <=> Acetyl-CoA + Acetoacetate (R01360, EC 4.1.3.4). Catalysed by hydroxymethylglutaryl-CoA lyase: amad1_08460.

[Reaction sequence 14]
Step 1: Chorismate <=> 4-Hydroxybenzoate. 4-Hydroxybenzoate + Pyruvate <=> Chorismate (R01302, EC 4.1.3.40). Catalysed by chorismate lyase: amad1_00335.
Step 2: 4-Hydroxybenzoate + all-trans-Polyprenyl diphosphate <=> 4-Hydroxy-3-polyprenylbenzoate. all-trans-Polyprenyl diphosphate + 4-Hydroxybenzoate <=> 4-Hydroxy-3-polyprenylbenzoate + Diphosphate (R05000, EC 2.5.1.39). Catalysed by 4-hydroxybenzoate polyprenyltransferase: amad1_00340.
Step 3: 4-Hydroxy-3-polyprenylbenzoate <=> 2-Polyprenylphenol. 2-Polyprenylphenol + CO2 <=> 4-Hydroxy-3-polyprenylbenzoate (R04985, EC 4.1.1.98). Catalysed by 4-hydroxy-3-polyprenylbenzoate decarboxylase: amad1_18045; flavin prenyltransferase: amad1_01035.
Step 4: 2-Polyprenylphenol <=> 2-Polyprenyl-6-hydroxyphenol. 2-Polyprenylphenol + NADPH + H+ + Oxygen <=> 2-Polyprenyl-6-hydroxyphenol + NADP+ + H2O (R08768, EC 1.14.13.240). Catalysed by 2-polyprenylphenol 6-hydroxylase: amad1_14880.
Step 5: 2-Polyprenyl-6-hydroxyphenol <=> 2-Polyprenyl-6-methoxyphenol. 2-Polyprenyl-6-hydroxyphenol + S-Adenosyl-L-methionine <=> 2-Polyprenyl-6-methoxyphenol + S-Adenosyl-L-homocysteine (R08769, EC 2.1.1.222). Catalysed by 2-polyprenyl-6-hydroxyphenyl methylase / 3-demethylubiquinone-9 3-methyltransferase: amad1_11150, amad1_18735.
Step 6: 2-Polyprenyl-6-methoxyphenol <=> 2-Methoxy-6-all-trans-polyprenyl-1,4-benzoquinol. 2-Polyprenyl-6-methoxyphenol + Oxygen <=> 2-Methoxy-6-all-trans-polyprenyl-1,4-benzoquinol + H2O (R12658, EC 1.14.13.-). Catalysed by 2-octaprenyl-6-methoxyphenol hydroxylase: amad1_14885.
Step 7: 2-Methoxy-6-all-trans-polyprenyl-1,4-benzoquinol <=> 5-Methoxy-2-methyl-3-(all-trans-polyprenyl)benzene-1,4-diol. S-Adenosyl-L-methionine + 2-Methoxy-6-all-trans-polyprenyl-1,4-benzoquinol <=> S-Adenosyl-L-homocysteine + 5-Methoxy-2-methyl-3-(all-trans-polyprenyl)benzene-1,4-diol (R09737, EC 2.1.1.201). Catalysed by demethylmenaquinone methyltransferase / 2-methoxy-6-polyprenyl-1,4-benzoquinol methylase: amad1_18125.
Step 8: 5-Methoxy-2-methyl-3-(all-trans-polyprenyl)benzene-1,4-diol <=> 3-Demethylubiquinol. 5-Methoxy-2-methyl-3-(all-trans-polyprenyl)benzene-1,4-diol + Reduced acceptor + Oxygen <=> 3-Demethylubiquinol + Acceptor + H2O (R12067, EC 1.14.99.60). Catalysed by 3-demethoxyubiquinol 3-hydroxylase: amad1_07610; 3-demethoxyubiquinol 3-hydroxylase: amad1_09385.
Step 9: 3-Demethylubiquinol <=> Ubiquinol. S-Adenosyl-L-methionine + 3-Demethylubiquinol <=> S-Adenosyl-L-homocysteine + Ubiquinol (R12657, EC 2.1.1.64). Catalysed by 2-polyprenyl-6-hydroxyphenyl methylase / 3-demethylubiquinone-9 3-methyltransferase: amad1_11150, amad1_18735.

[Reaction sequence 15]
Step 1: ADP <=> dADP. dADP + Thioredoxin disulfide + H2O <=> Thioredoxin + ADP (R02017, EC 1.17.4.1). Catalysed by ribonucleoside-diphosphate reductase alpha chain: amad1_11155; ribonucleoside-diphosphate reductase beta chain: nrdB (amad1_11160).
Step 2: dADP <=> dATP. ATP + dADP <=> ADP + dATP (R01137, EC 2.7.4.6). Catalysed by nucleoside-diphosphate kinase: amad1_13770.
Step 3: New starting compound: GDP <=> dGDP. dGDP + Thioredoxin disulfide + H2O <=> GDP + Thioredoxin (R02019, EC 1.17.4.1). Catalysed by ribonucleoside-diphosphate reductase alpha chain: amad1_11155; ribonucleoside-diphosphate reductase beta chain: nrdB.
Step 4: dGDP <=> dGTP. ATP + dGDP <=> ADP + dGTP (R01857, EC 2.7.4.6). Catalysed by nucleoside-diphosphate kinase: amad1_13770.
Step 5: New starting compound: CDP <=> dCDP. dCDP + Thioredoxin disulfide + H2O <=> Thioredoxin + CDP (R02024, EC 1.17.4.1). Catalysed by ribonucleoside-diphosphate reductase alpha chain: amad1_11155; ribonucleoside-diphosphate reductase beta chain: nrdB.
Step 6: dCDP <=> dCTP. ATP + dCDP <=> ADP + dCTP (R02326, EC 2.7.4.6). Catalysed by nucleoside-diphosphate kinase: amad1_13770.
Step 7: New starting compound: UDP <=> dUDP. dUDP + Thioredoxin disulfide + H2O <=> Thioredoxin + UDP (R02018, EC 1.17.4.1). Catalysed by ribonucleoside-diphosphate reductase alpha chain: amad1_11155; ribonucleoside-diphosphate reductase beta chain: nrdB.
Step 8: dUDP <=> dUTP. ATP + dUDP <=> ADP + dUTP (R02331, EC 2.7.4.6). Catalysed by nucleoside-diphosphate kinase: amad1_13770.

[Reaction sequence 16]
Step 1: Oxaloacetate <=> Phosphoenolpyruvate. ATP + Oxaloacetate <=> ADP + Phosphoenolpyruvate + CO2 (R00341, EC 4.1.1.49). Catalysed by phosphoenolpyruvate carboxykinase (ATP): amad1_19520.
Step 2: Phosphoenolpyruvate <=> 2-Phospho-D-glycerate. Reaction R00658 (amad1_04580), as in step 9 of reaction sequence 10.
Step 3: 2-Phospho-D-glycerate <=> 3-Phospho-D-glycerate. Reaction R01518 (amad1_01980), as in step 8 of reaction sequence 10.
Step 4: 3-Phospho-D-glycerate <=> 3-Phospho-D-glyceroyl phosphate. Reaction R01512 (pgk), as in step 7 of reaction sequence 10.
Step 5: 3-Phospho-D-glyceroyl phosphate <=> D-Glyceraldehyde 3-phosphate. Reaction R01061 (amad1_12105, amad1_12140), as in step 6 of reaction sequence 10.
Step 6: D-Glyceraldehyde 3-phosphate <=> Glycerone phosphate. Reaction R01015 (amad1_09845), as in step 5 of reaction sequence 10.
Step 7: Glycerone phosphate + D-Glyceraldehyde 3-phosphate <=> D-Fructose 1,6-bisphosphate. Reaction R01068 (amad1_04080), as in step 4 of reaction sequence 10.
Step 8: D-Fructose 1,6-bisphosphate <=> D-Fructose 6-phosphate. D-Fructose 1,6-bisphosphate + H2O <=> D-Fructose 6-phosphate + Orthophosphate (R00762, EC 3.1.3.11). Catalysed by fructose-1,6-bisphosphatase I: amad1_01045.

[Reaction sequence 17]
Step 1: L-Glutamyl-tRNA(Glu) <=> (S)-4-Amino-5-oxopentanoate. Reaction R04109 (amad1_02890, amad1_07730), as in step 2 of reaction sequence 8.
Step 2: (S)-4-Amino-5-oxopentanoate <=> 5-Aminolevulinate. Reaction R02272 (amad1_02180), as in step 3 of reaction sequence 8.
Step 3: 5-Aminolevulinate <=> Porphobilinogen. Reaction R00036 (amad1_02575), as in step 4 of reaction sequence 8.
Step 4: Porphobilinogen <=> Hydroxymethylbilane. Reaction R00084 (hemC), as in step 5 of reaction sequence 8.
Step 5: Hydroxymethylbilane <=> Uroporphyrinogen III. Reaction R03165 (amad1_00680), as in step 6 of reaction sequence 8.
Step 6: Uroporphyrinogen III <=> Precorrin 2. 2 S-Adenosyl-L-methionine + Uroporphyrinogen III <=> 2 S-Adenosyl-L-homocysteine + Precorrin 2 (R03194, EC 2.1.1.107). Catalysed by uroporphyrin-III C-methyltransferase / precorrin-2 dehydrogenase / sirohydrochlorin ferrochelatase: amad1_03150; uroporphyrin-III C-methyltransferase: amad1_03340; uroporphyrin-III C-methyltransferase: amad1_00675.
Step 7: Precorrin 2 <=> Sirohydrochlorin. Precorrin 2 + NAD+ <=> Sirohydrochlorin + NADH + H+ (R03947, EC 1.3.1.76). Catalysed by uroporphyrin-III C-methyltransferase / precorrin-2 dehydrogenase / sirohydrochlorin ferrochelatase: amad1_03150.
Step 8: Sirohydrochlorin <=> Siroheme. Siroheme + 2 H+ <=> Fe2+ + Sirohydrochlorin (R02864, EC 4.99.1.4). Catalysed by uroporphyrin-III C-methyltransferase / precorrin-2 dehydrogenase / sirohydrochlorin ferrochelatase: amad1_03150.

[Reaction sequence 18]
Step 1: Oxaloacetate + Propanoyl-CoA <=> 2-Methylcitrate. 2-Methylcitrate + CoA <=> Propanoyl-CoA + Oxaloacetate + H2O (R00931, EC 2.3.3.5). Catalysed by 2-methylcitrate synthase: amad1_15635.
Step 2: 2-Methylcitrate <=> 2-Methyl-trans-aconitate. 2-Methylcitrate <=> 2-Methyl-trans-aconitate + H2O (R11263, EC 4.2.1.117). Catalysed by 2-methylcitrate dehydratase (2-methyl-trans-aconitate forming): amad1_15640.
Step 3: 2-Methyl-trans-aconitate <=> (Z)-But-2-ene-1,2,3-tricarboxylate (R11264, EC 5.3.3.-). Catalysed by 2-methylaconitate isomerase: amad1_15645.
Step 4: (Z)-But-2-ene-1,2,3-tricarboxylate <=> (2S,3R)-3-Hydroxybutane-1,2,3-tricarboxylate. (2S,3R)-3-Hydroxybutane-1,2,3-tricarboxylate <=> (Z)-But-2-ene-1,2,3-tricarboxylate + H2O (R04425, EC 4.2.1.99). Catalysed by aconitate hydratase 2 / 2-methylisocitrate dehydratase: amad1_03635, amad1_03655; aconitate hydratase A / 2-methylisocitrate dehydratase: amad1_01990.
Step 5: (2S,3R)-3-Hydroxybutane-1,2,3-tricarboxylate <=> Succinate. (2S,3R)-3-Hydroxybutane-1,2,3-tricarboxylate <=> Pyruvate + Succinate (R00409, EC 4.1.3.30). Catalysed by isocitrate/methylisocitrate lyase: amad1_13955; methylisocitrate lyase: prpB (amad1_15630).
Step 6: Succinate <=> Fumarate. Reaction R02164 (sdhA, amad1_10295, amad1_10280, amad1_10285), as in step 8 of reaction sequence 4.
Step 7: Fumarate <=> (S)-Malate. Reaction R01082 (amad1_10620, amad1_15855), as in step 9 of reaction sequence 4.
Step 8: (S)-Malate <=> Oxaloacetate. Reaction R00342 (amad1_17410), as in step 10 of reaction sequence 4.

The pathway described above: Metabolic pathways - Alteromonas mediterranea DE1
KEGG pathway amaa01100
